A KEGG organism pathway
Organism: Desulfosarcina ovata subsp. sediminis (Prokaryotes > Bacteria > Thermodesulfobacteriota > Desulfosarcina) (part 2 of 2)
Genes are placed on KEGG's reference pathway by orthology. The organism may not use every step.

Further reactions:
  L-Arogenate <=> L-Phenylalanine. L-Arogenate <=> L-Phenylalanine + H2O + CO2 (R00691, EC 4.2.1.51). Catalysed by chorismate mutase / prephenate dehydratase: DSCO28_46470.
  trans,trans-Farnesyl diphosphate <=> di-trans,poly-cis-Undecaprenyl diphosphate. trans,trans-Farnesyl diphosphate + 8 Isopentenyl diphosphate <=> di-trans,poly-cis-Undecaprenyl diphosphate + 8 Diphosphate (R06447, EC 2.5.1.31). Catalysed by undecaprenyl diphosphate synthase: uppS (DSCO28_72120).
  trans,trans-Farnesyl diphosphate <=> all-trans-Octaprenyl diphosphate. trans,trans-Farnesyl diphosphate + 5 Isopentenyl diphosphate <=> all-trans-Octaprenyl diphosphate + 5 Diphosphate (R09248, EC 2.5.1.90). Catalysed by octaprenyl-diphosphate synthase: ispB (DSCO28_41030).
  S-Farnesyl protein <=> Protein C-terminal S-farnesyl-L-cysteine. S-Farnesyl protein + H2O <=> Protein C-terminal S-farnesyl-L-cysteine + Peptide (R09845, EC 3.4.24.84). Catalysed by STE24 endopeptidase: DSCO28_20920.
  Acyl-carrier protein + Malonyl-CoA <=> Malonyl-[acyl-carrier protein]. Malonyl-CoA + Acyl-carrier protein <=> CoA + Malonyl-[acyl-carrier protein] (R01626, EC 2.3.1.39). Catalysed by [acyl-carrier-protein] S-malonyltransferase: fabD (DSCO28_43210).
  Acetaldehyde <=> Acetate. Acetaldehyde + NAD+ + H2O <=> Acetate + NADH + H+ (R00710, EC 1.2.1.3). Catalysed by aldehyde dehydrogenase (NAD+): DSCO28_43750.
  Acetate <=> Acetyl-CoA. ATP + Acetate + CoA <=> AMP + Diphosphate + Acetyl-CoA (R00235, EC 6.2.1.1). Catalysed by acetyl-CoA synthetase: acs (DSCO28_06590), DSCO28_15370, acsA_1 (DSCO28_26680), acsA_2 (DSCO28_26710), DSCO28_46640.
  Propanoyl-CoA + Acetyl-CoA <=> 2-Methylacetoacetyl-CoA. Propanoyl-CoA + Acetyl-CoA <=> CoA + 2-Methylacetoacetyl-CoA (R00927, EC 2.3.1.16). Catalysed by acetyl-CoA acyltransferase: DSCO28_48460.
  Malonyl-CoA <=> 3-Hydroxyhexadeca-4,6,8,10,12,14-hexaenoyl-[acp]. 8 Malonyl-CoA + 7 NADPH + 7 H+ + Acyl-carrier protein <=> 3-Hydroxyhexadeca-4,6,8,10,12,14-hexaenoyl-[acp] + 8 CoA + 8 CO2 + 6 H2O + 7 NADP+ (R11435). Catalysed by enediyne polyketide synthase: DSCO28_52900.
  Malonyl-CoA <=> Dodecanoyl-[acyl-carrier protein]. Malonyl-CoA + Acetyl-CoA <=> Dodecanoyl-[acyl-carrier protein] (R11671). Catalysed by 3-oxoacyl-[acyl-carrier protein] reductase: DSCO28_15590, fabG_4 (DSCO28_16700), fabG_5 (DSCO28_21700), DSCO28_49930, fabG_7 (DSCO28_67870); [acyl-carrier-protein] S-malonyltransferase: fabD.
  L-Aspartate <=> Oxaloacetate. L-Aspartate + 2-Oxoglutarate <=> Oxaloacetate + L-Glutamate (R00355, EC 2.6.1.1). Catalysed by aspartate aminotransferase: aspB; aspartate aminotransferase: DSCO28_49010.
  Pyruvate <=> Phosphoenolpyruvate. ATP + Pyruvate + H2O <=> AMP + Phosphoenolpyruvate + Orthophosphate (R00199, EC 2.7.9.2). Catalysed by pyruvate, water dikinase: DSCO28_01590, DSCO28_65390, DSCO28_65440.
  Pyruvate <=> Phosphoenolpyruvate. ATP + Pyruvate <=> ADP + Phosphoenolpyruvate (R00200, EC 2.7.1.40). Catalysed by pyruvate kinase: DSCO28_37350, pyk (DSCO28_41960).
  Pyruvate <=> Acetyl-CoA. Pyruvate + CoA + NAD+ <=> Acetyl-CoA + CO2 + NADH + H+ (R00209, EC 1.2.1.104). Catalysed by pyruvate dehydrogenase E1 component: DSCO28_52030; dihydrolipoyl dehydrogenase: lpdA_1, lpdA-1, lpdA_2, DSCO28_63940; pyruvate dehydrogenase E2 component (dihydrolipoyllysine-residue acetyltransferase): acoC (DSCO28_16750), DSCO28_52040.
  Pyruvate <=> Acetyl-CoA. 2 Reduced ferredoxin + Acetyl-CoA + CO2 + 2 H+ <=> 2 Oxidized ferredoxin + Pyruvate + CoA (R01196, EC 1.2.7.1, 1.2.7.11). Catalysed by 2-oxoglutarate/2-oxoacid ferredoxin oxidoreductase subunit alpha: DSCO28_01160, DSCO28_05370, korA (DSCO28_17800), DSCO28_44620; 2-oxoglutarate/2-oxoacid ferredoxin oxidoreductase subunit beta: DSCO28_01170, DSCO28_05380, korB (DSCO28_17790), DSCO28_44630; pyruvate-ferredoxin/flavodoxin oxidoreductase: poR_1 (DSCO28_25980), poR_2 (DSCO28_33650).
  Oxaloacetate <=> Phosphoenolpyruvate. GTP + Oxaloacetate <=> GDP + Phosphoenolpyruvate + CO2 (R00431, EC 4.1.1.32). Catalysed by phosphoenolpyruvate carboxykinase (GTP): DSCO28_40230, DSCO28_65380.
  Oxaloacetate <=> Phosphoenolpyruvate. ITP + Oxaloacetate <=> IDP + Phosphoenolpyruvate + CO2 (R00726, EC 4.1.1.32). Catalysed by phosphoenolpyruvate carboxykinase (GTP): DSCO28_40230, DSCO28_65380.
  4-Coumarate <=> 4-Hydroxystyrene. 4-Coumarate <=> 4-Hydroxystyrene + CO2 (R02952, EC 4.1.1.102). Catalysed by flavin prenyltransferase: ubiX_1, ubiX_2.
  Sinapyl alcohol <=> Syringyl lignin (R03919, EC 1.11.1.21). Catalysed by catalase-peroxidase: katG (DSCO28_44680).
  Dopamine <=> 3,4-Dihydroxyphenylacetaldehyde. Dopamine + H2O + Oxygen <=> 3,4-Dihydroxyphenylacetaldehyde + Ammonia + Hydrogen peroxide (R04300, EC 1.4.3.4). Catalysed by monoamine oxidase: DSCO28_56820.
  L-Tyrosine <=> 3-(4-Hydroxyphenyl)pyruvate. L-Tyrosine + 2-Oxoglutarate <=> 3-(4-Hydroxyphenyl)pyruvate + L-Glutamate (R00734, EC 2.6.1.1, 2.6.1.9). Catalysed by aspartate aminotransferase: aspB; histidinol-phosphate aminotransferase: hisC; aspartate aminotransferase: DSCO28_49010.
  Coniferyl alcohol <=> Guaiacyl lignin (R02596, EC 1.11.1.21). Catalysed by catalase-peroxidase: katG.
  4-Coumaryl alcohol <=> p-Hydroxyphenyl lignin (R04007, EC 1.11.1.21). Catalysed by catalase-peroxidase: katG.
  Dimethylallyl diphosphate <=> tRNA containing 6-isopentenyladenosine. Dimethylallyl diphosphate + tRNA adenine <=> Diphosphate + tRNA containing 6-isopentenyladenosine (R01122, EC 2.5.1.75). Catalysed by tRNA dimethylallyltransferase: miaA (DSCO28_27730).
  Chorismate <=> 3-[(1-Carboxyvinyl)oxy]benzoate. Chorismate <=> 3-[(1-Carboxyvinyl)oxy]benzoate + H2O (R10666, EC 4.2.1.151). Catalysed by chorismate dehydratase: DSCO28_01320.
  3-[(1-Carboxyvinyl)oxy]benzoate <=> 6-Amino-6-deoxyfutalosine. S-Adenosyl-L-methionine + 3-[(1-Carboxyvinyl)oxy]benzoate + H2O <=> 6-Amino-6-deoxyfutalosine + L-Methionine + HCO3- (R10667, EC 2.5.1.120). Catalysed by aminodeoxyfutalosine synthase: mqnE (DSCO28_01310).
  Dehypoxanthine futalosine <=> Cyclic dehypoxanthine futalosine. Dehypoxanthine futalosine + S-Adenosyl-L-methionine <=> Cyclic dehypoxanthine futalosine + 5'-Deoxyadenosine + L-Methionine (R08588, EC 1.21.98.1). Catalysed by cyclic dehypoxanthinyl futalosine synthase: mqnC (DSCO28_01330).
  Cyclic dehypoxanthine futalosine <=> 1,4-Dihydroxy-6-naphthoate. Cyclic dehypoxanthine futalosine <=> 1,4-Dihydroxy-6-naphthoate + Glycerone (R08589, EC 4.1.99.29). Catalysed by 5,8-dihydroxy-2-naphthoate synthase: mqnD (DSCO28_01270).
  Menaquinone <=> Menaquinol. Menaquinone + H+ + NADH <=> Menaquinol + NAD+ (R02964, EC 1.6.5.2). Catalysed by NAD(P)H dehydrogenase (quinone): DSCO28_31780.
  2,3-Dihydroxybenzoate <=> Enterochelin. 6 ATP + 3 2,3-Dihydroxybenzoate + 3 L-Serine <=> Enterochelin + 6 AMP + 6 Diphosphate (R07644, EC 6.3.2.14). Catalysed by 2,3-dihydroxybenzoate---[aryl-carrier protein] ligase: entE (DSCO28_49110).
  Phylloquinol <=> Phylloquinone. Phylloquinone + NADH + H+ <=> Phylloquinol + NAD+ (R03816, EC 1.6.5.2). Catalysed by NAD(P)H dehydrogenase (quinone): DSCO28_31780.
  L-Valine <=> 3-Methyl-2-oxobutanoic acid. L-Valine + Pyruvate <=> 3-Methyl-2-oxobutanoic acid + L-Alanine (R01215, EC 2.6.1.66). Catalysed by alanine-synthesizing transaminase: DSCO28_57570.
  2-Oxoglutarate <=> Succinyl-CoA. 2 Reduced ferredoxin + Succinyl-CoA + CO2 + 2 H+ <=> 2 Oxidized ferredoxin + 2-Oxoglutarate + CoA (R01197, EC 1.2.7.11, 1.2.7.3). Catalysed by 2-oxoglutarate/2-oxoacid ferredoxin oxidoreductase subunit alpha: DSCO28_01160, DSCO28_05370, korA, DSCO28_44620; 2-oxoglutarate/2-oxoacid ferredoxin oxidoreductase subunit beta: DSCO28_01170, DSCO28_05380, korB, DSCO28_44630; 2-oxoglutarate ferredoxin oxidoreductase subunit delta: DSCO28_01150, DSCO28_05360, DSCO28_17810; 2-oxoglutarate ferredoxin oxidoreductase subunit gamma: DSCO28_01180, DSCO28_05390, korC (DSCO28_17780).
  2-Oxoglutarate <=> Succinyl-CoA. 2-Oxoglutarate + CoA + NAD+ <=> Succinyl-CoA + CO2 + NADH + H+ (R08549, EC 1.2.1.105). Catalysed by 2-oxoglutarate dehydrogenase E1 component: sucA (DSCO28_50140); dihydrolipoyl dehydrogenase: lpdA_1, lpdA-1, lpdA_2, DSCO28_63940; 2-oxoglutarate dehydrogenase E2 component (dihydrolipoamide succinyltransferase): sucB (DSCO28_50150).
  L-Glutamate <=> 2-Oxoglutarate. 2 L-Glutamate + NADP+ <=> L-Glutamine + 2-Oxoglutarate + NADPH + H+ (R00114, EC 1.4.1.13). Catalysed by glutamate synthase (NADPH) large chain: DSCO28_41240, DSCO28_44500; glutamate synthase (NADPH) small chain: gltD (DSCO28_41230), DSCO28_49390.
  L-Glutamate <=> L-Glutamyl 5-phosphate. ATP + L-Glutamate <=> ADP + L-Glutamyl 5-phosphate (R00239, EC 2.7.2.11). Catalysed by glutamate 5-kinase: proB (DSCO28_51830).
  L-Glutamate <=> N-Acetyl-L-glutamate. Acetyl-CoA + L-Glutamate <=> CoA + N-Acetyl-L-glutamate (R00259, EC 2.3.1.1). Catalysed by glutamate N-acetyltransferase / amino-acid N-acetyltransferase: argJ (DSCO28_11670); amino-acid N-acetyltransferase: DSCO28_42870.
  N-Acetyl-L-glutamate <=> N-Acetyl-L-glutamate 5-phosphate. ATP + N-Acetyl-L-glutamate <=> ADP + N-Acetyl-L-glutamate 5-phosphate (R02649, EC 2.7.2.8). Catalysed by acetylglutamate kinase: argB (DSCO28_23150).
  Uroporphyrinogen I <=> Coproporphyrinogen I. Uroporphyrinogen I <=> Coproporphyrinogen I + 4 CO2 (R04972, EC 4.1.1.37). Catalysed by uroporphyrinogen decarboxylase: DSCO28_05100, DSCO28_10870, DSCO28_16830, DSCO28_26930, DSCO28_70180.
  Protoporphyrin <=> Magnesium protoporphyrin. ATP + Protoporphyrin + Magnesium cation + H2O <=> ADP + Orthophosphate + Magnesium protoporphyrin + 2 H+ (R03877, EC 6.6.1.1). Catalysed by magnesium chelatase subunit D: DSCO28_24960, chlD (DSCO28_31540); magnesium chelatase subunit I: DSCO28_24970, DSCO28_31530.
  3-Phospho-D-glycerate <=> 3-Phospho-D-glyceroyl phosphate. ATP + 3-Phospho-D-glycerate <=> ADP + 3-Phospho-D-glyceroyl phosphate (R01512, EC 2.7.2.3). Catalysed by phosphoglycerate kinase: pgk (DSCO28_10690).
  3-Phospho-D-glycerate <=> 3-Phosphonooxypyruvate. 3-Phospho-D-glycerate + NAD+ <=> 3-Phosphonooxypyruvate + NADH + H+ (R01513, EC 1.1.1.95). Catalysed by D-3-phosphoglycerate dehydrogenase / 2-oxoglutarate reductase: serA_1 (DSCO28_05640), DSCO28_57970, serA_2 (DSCO28_60680).
  L-Serine <=> O-Phospho-L-serine. O-Phospho-L-serine + H2O <=> L-Serine + Orthophosphate (R00582, EC 3.1.3.3). Catalysed by phosphoserine / homoserine phosphotransferase: thrH.
  O-Phospho-L-serine <=> 3-Phosphonooxypyruvate. O-Phospho-L-serine + 2-Oxoglutarate <=> 3-Phosphonooxypyruvate + L-Glutamate (R04173, EC 2.6.1.52). Catalysed by phosphoserine aminotransferase: serC (DSCO28_35370).
  L-Cystathionine <=> L-Homocysteine. L-Cystathionine + H2O <=> L-Homocysteine + Ammonia + Pyruvate (R01286, EC 4.4.1.13). Catalysed by cysteine-S-conjugate beta-lyase: DSCO28_51390.
  L-Homocysteine <=> L-Methionine. 5-Methyltetrahydrofolate + L-Homocysteine <=> Tetrahydrofolate + L-Methionine (R00946, EC 2.1.1.13). Catalysed by 5-methyltetrahydrofolate--homocysteine methyltransferase: DSCO28_34280.
  2-(2'-Methylthio)ethylmalic acid <=> 3-(2'-Methylthio)ethylmalic acid (R08620, EC 4.2.1.170). Catalysed by 3-isopropylmalate/(R)-2-methylmalate dehydratase large subunit: leuC.
  2-Oxo-5-methylthiopentanoic acid <=> Homomethionine. 2-Oxo-5-methylthiopentanoic acid + L-Amino acid <=> Homomethionine + 2-Oxo acid (R08622, EC 2.6.1.-). Catalysed by branched-chain amino acid aminotransferase: ilvE, ilvK.
  D-Glycerate <=> 2-Phospho-D-glycerate. D-Glycerate + ATP <=> 2-Phospho-D-glycerate + ADP (R08572, EC 2.7.1.165). Catalysed by glycerate 2-kinase: DSCO28_41950.
  2-Phospho-D-glycerate <=> Phosphoenolpyruvate. 2-Phospho-D-glycerate <=> Phosphoenolpyruvate + H2O (R00658, EC 4.2.1.11). Catalysed by enolase 1/2/3: eno (DSCO28_34920).
  2-Phospho-D-glycerate <=> 3-Phospho-D-glycerate (R01518, EC 5.4.2.11, 5.4.2.12). Catalysed by 2,3-bisphosphoglycerate-dependent phosphoglycerate mutase: DSCO28_37550; 2,3-bisphosphoglycerate-independent phosphoglycerate mutase: gpmI (DSCO28_51790).
  Ammonia <=> Carbamoyl phosphate. ATP + Ammonia + HCO3- <=> ADP + Carbamoyl phosphate + H2O (R00150, EC 2.7.2.2). Catalysed by carbamate kinase: cpkA (DSCO28_21040).
  Ammonia <=> L-Glutamine. L-Glutamine + H2O <=> L-Glutamate + Ammonia (R00256, EC 3.5.1.2, 6.3.5.5). Catalysed by carbamoyl-phosphate synthase large subunit: DSCO28_11160, carB; carbamoyl-phosphate synthase small subunit: carA; phosphoribosylformylglycinamidine synthase subunit PurQ / glutaminase: purQ (DSCO28_72170).
  L-Proline <=> (S)-1-Pyrroline-5-carboxylate. L-Proline + NAD+ <=> (S)-1-Pyrroline-5-carboxylate + NADH + H+ (R01248, EC 1.5.1.2). Catalysed by pyrroline-5-carboxylate reductase: DSCO28_60500.
  L-Proline <=> (S)-1-Pyrroline-5-carboxylate. L-Proline + NADP+ <=> (S)-1-Pyrroline-5-carboxylate + NADPH + H+ (R01251, EC 1.5.1.2). Catalysed by pyrroline-5-carboxylate reductase: DSCO28_60500.
  L-Proline <=> (S)-1-Pyrroline-5-carboxylate. L-Proline + Quinone <=> (S)-1-Pyrroline-5-carboxylate + Hydroquinone (R01253, EC 1.5.5.2). Catalysed by proline dehydrogenase: putA_1 (DSCO28_46020), putA_2 (DSCO28_51330).
  ATP + Glycerol <=> ADP + sn-Glycerol 3-phosphate (R00847, EC 2.7.1.30). Catalysed by glycerol kinase: glpK (DSCO28_40890).
  ADP <=> ATP. ATP + H2O <=> ADP + Orthophosphate (R00086, EC 3.6.1.15). Catalysed by nucleoside-triphosphatase: DSCO28_70630.
  Links D-Glyceraldehyde and D-Glycerate. D-Glyceraldehyde + NAD+ + H2O <=> D-Glycerate + NADH + H+ (R01752, EC 1.2.1.3). Catalysed by aldehyde dehydrogenase (NAD+): DSCO28_43750.
  CDP-diacylglycerol <=> Phosphatidylserine. CDP-diacylglycerol + L-Serine <=> CMP + Phosphatidylserine (R01800, EC 2.7.8.8). Catalysed by CDP-diacylglycerol---serine O-phosphatidyltransferase: DSCO28_33790.
  Phosphatidylserine <=> Phosphatidylethanolamine. Phosphatidylserine <=> Phosphatidylethanolamine + CO2 (R02055, EC 4.1.1.65). Catalysed by phosphatidylserine decarboxylase: psd (DSCO28_01520), DSCO28_68100.
  Phosphatidate <=> CDP-diacylglycerol. CTP + Phosphatidate <=> Diphosphate + CDP-diacylglycerol (R01799, EC 2.7.7.41). Catalysed by phosphatidate cytidylyltransferase: cdsA (DSCO28_72130).
  Phosphatidate <=> 1-Acyl-sn-glycerol 3-phosphate. Phosphatidate + CoA <=> 1-Acyl-sn-glycerol 3-phosphate + Acyl-CoA (R02241, EC 2.3.1.51). Catalysed by 1-acyl-sn-glycerol-3-phosphate acyltransferase: DSCO28_27480, DSCO28_69180.
  Links Triacylglycerol and 1,2-Diacyl-sn-glycerol. Triacylglycerol + CoA <=> 1,2-Diacyl-sn-glycerol + Acyl-CoA (R02251, EC 2.3.1.20). Catalysed by wax synthase / diacylglycerol O-acyltransferase: DSCO28_17940.
  Phosphatidylcholine <=> (9Z,12Z,15Z)-Octadecatrienoic acid. Phosphatidylcholine + H2O <=> 1-Acyl-sn-glycero-3-phosphocholine + (9Z,12Z,15Z)-Octadecatrienoic acid (R07859, EC 3.1.1.4). Catalysed by phospholipase A1/A2: DSCO28_14900, DSCO28_32560, DSCO28_49310.
  Phosphatidylcholine <=> (9Z,12Z,15Z)-Octadecatrienoic acid. Phosphatidylcholine + H2O <=> 2-Acyl-sn-glycero-3-phosphocholine + (9Z,12Z,15Z)-Octadecatrienoic acid (R07860, EC 3.1.1.32). Catalysed by phospholipase A1/A2: DSCO28_14900, DSCO28_32560, DSCO28_49310.
  ADP <=> ATP. ATP + NDP <=> ADP + Nucleoside triphosphate (R00331, EC 2.7.4.6). Catalysed by nucleoside-diphosphate kinase: ndk (DSCO28_69420).
  L-Ornithine <=> L-Glutamate 5-semialdehyde. L-Ornithine + 2-Oxoglutarate <=> L-Glutamate 5-semialdehyde + L-Glutamate (R00667, EC 2.6.1.13). Catalysed by ornithine--oxo-acid transaminase: rocD (DSCO28_21020).
  L-Glutamate 5-semialdehyde <=> L-Glutamyl 5-phosphate. L-Glutamate 5-semialdehyde + Orthophosphate + NADP+ <=> L-Glutamyl 5-phosphate + NADPH + H+ (R03313, EC 1.2.1.41). Catalysed by glutamate-5-semialdehyde dehydrogenase: proA (DSCO28_51820).
  N-Acetyl-L-glutamate 5-semialdehyde <=> N-Acetyl-L-glutamate 5-phosphate. N-Acetyl-L-glutamate 5-semialdehyde + Orthophosphate + NADP+ <=> N-Acetyl-L-glutamate 5-phosphate + NADPH + H+ (R03443, EC 1.2.1.38). Catalysed by N-acetyl-gamma-glutamyl-phosphate reductase: argC (DSCO28_11270).
  S-Adenosylmethioninamine + Putrescine <=> Spermidine. S-Adenosylmethioninamine + Putrescine <=> 5'-Methylthioadenosine + Spermidine (R01920, EC 2.5.1.16). Catalysed by spermidine synthase: speE (DSCO28_09200), DSCO28_28800.
  sn-Glycerol 3-phosphate <=> Glycerone phosphate. sn-Glycerol 3-phosphate + NAD+ <=> Glycerone phosphate + NADH + H+ (R00842, EC 1.1.1.94). Catalysed by glycerol-3-phosphate dehydrogenase (NAD(P)+): gpsA (DSCO28_10720).
  sn-Glycerol 3-phosphate <=> Glycerone phosphate. sn-Glycerol 3-phosphate + NADP+ <=> Glycerone phosphate + NADPH + H+ (R00844, EC 1.1.1.94). Catalysed by glycerol-3-phosphate dehydrogenase (NAD(P)+): gpsA.
  sn-Glycerol 3-phosphate <=> Glycerone phosphate. sn-Glycerol 3-phosphate + FAD <=> Glycerone phosphate + FADH2 (R00848, EC 1.1.5.3). Catalysed by glycerol-3-phosphate dehydrogenase: glpA (DSCO28_68880).
  sn-Glycerol 3-phosphate <=> 1-Acyl-sn-glycerol 3-phosphate. sn-Glycerol 3-phosphate + Acyl-CoA <=> 1-Acyl-sn-glycerol 3-phosphate + CoA (R00851, EC 2.3.1.15). Catalysed by glycerol-3-phosphate O-acyltransferase: DSCO28_01100, DSCO28_08740.
  sn-Glycerol 3-phosphate <=> 1-Acyl-sn-glycerol 3-phosphate. Acyl phosphate + sn-Glycerol 3-phosphate <=> 1-Acyl-sn-glycerol 3-phosphate + Orthophosphate (R12241, EC 2.3.1.275). Catalysed by acyl phosphate:glycerol-3-phosphate acyltransferase: plsY (DSCO28_31720).
  D-Ribulose 5-phosphate <=> D-Xylulose 5-phosphate (R01529, EC 5.1.3.1). Catalysed by ribulose-phosphate 3-epimerase: rpe (DSCO28_07100).
  2-Polyprenyl-6-methoxy-1,4-benzoquinone <=> 2-Polyprenyl-3-methyl-6-methoxy-1,4-benzoquinone. 2-Polyprenyl-6-methoxy-1,4-benzoquinone + S-Adenosyl-L-methionine <=> 2-Polyprenyl-3-methyl-6-methoxy-1,4-benzoquinone + S-Adenosyl-L-homocysteine (R08774). Catalysed by demethylmenaquinone methyltransferase / 2-methoxy-6-polyprenyl-1,4-benzoquinol methylase: ubiE_1, ubiE_2.
  D-Fructose 6-phosphate <=> D-Fructose 1,6-bisphosphate. ATP + D-Fructose 6-phosphate <=> ADP + D-Fructose 1,6-bisphosphate (R00756, EC 2.7.1.11). Catalysed by 6-phosphofructokinase 1: pfkA (DSCO28_11780).
  D-Fructose 1,6-bisphosphate <=> Glycerone phosphate + D-Glyceraldehyde 3-phosphate (R01068, EC 4.1.2.13). Catalysed by fructose-bisphosphate aldolase, class II: DSCO28_11820, fbaA_2 (DSCO28_45410).
  D-Glyceraldehyde 3-phosphate <=> Glycerone phosphate (R01015, EC 5.3.1.1). Catalysed by triosephosphate isomerase (TIM): tpi (DSCO28_00900), DSCO28_73490.
  D-Glyceraldehyde 3-phosphate <=> 3-Phospho-D-glyceroyl phosphate. D-Glyceraldehyde 3-phosphate + Orthophosphate + NAD+ <=> 3-Phospho-D-glyceroyl phosphate + NADH + H+ (R01061, EC 1.2.1.12). Catalysed by glyceraldehyde 3-phosphate dehydrogenase (phosphorylating): DSCO28_00910, DSCO28_58350, DSCO28_73510.
  D-Glyceraldehyde 3-phosphate + D-Fructose 6-phosphate <=> D-Erythrose 4-phosphate + D-Xylulose 5-phosphate. D-Fructose 6-phosphate + D-Glyceraldehyde 3-phosphate <=> D-Erythrose 4-phosphate + D-Xylulose 5-phosphate (R01067, EC 2.2.1.1). Catalysed by transketolase: tkt (DSCO28_54540).
  D-Glyceraldehyde 3-phosphate + Sedoheptulose 7-phosphate <=> D-Xylulose 5-phosphate + D-Ribose 5-phosphate. Sedoheptulose 7-phosphate + D-Glyceraldehyde 3-phosphate <=> D-Ribose 5-phosphate + D-Xylulose 5-phosphate (R01641, EC 2.2.1.1). Catalysed by transketolase: tkt.
  D-Ribose 5-phosphate <=> 5-Phospho-alpha-D-ribose 1-diphosphate. ATP + D-Ribose 5-phosphate <=> AMP + 5-Phospho-alpha-D-ribose 1-diphosphate (R01049, EC 2.7.6.1). Catalysed by ribose-phosphate pyrophosphokinase: prs (DSCO28_52740), prsA (DSCO28_60710).
  D-Ribose 5-phosphate <=> D-Ribulose 5-phosphate (R01056, EC 5.3.1.6). Catalysed by ribose 5-phosphate isomerase B: rpiB (DSCO28_49900).
  D-Glyceraldehyde 3-phosphate + Sedoheptulose 7-phosphate <=> D-Erythrose 4-phosphate + D-Fructose 6-phosphate. Sedoheptulose 7-phosphate + D-Glyceraldehyde 3-phosphate <=> D-Erythrose 4-phosphate + D-Fructose 6-phosphate (R08575, EC 2.2.1.2). Catalysed by transaldolase: tal (DSCO28_23070).
  D-Fructose 6-phosphate <=> D-Fructose 1,6-bisphosphate. Diphosphate + D-Fructose 6-phosphate <=> Orthophosphate + D-Fructose 1,6-bisphosphate (R00764, EC 2.7.1.90). Catalysed by diphosphate-dependent phosphofructokinase: DSCO28_05040.
  L-2-Aminoadipate <=> 2-Oxoadipate. L-2-Aminoadipate + 2-Oxoglutarate <=> 2-Oxoadipate + L-Glutamate (R01939, EC 2.6.1.39). Catalysed by 2-aminoadipate transaminase: DSCO28_48180.
  2-Oxoadipate <=> Glutaryl-CoA. 2-Oxoadipate + CoA + NAD+ <=> Glutaryl-CoA + CO2 + NADH + H+ (R01933, EC 1.2.1.-). Catalysed by dihydrolipoyl dehydrogenase: lpdA_1, lpdA-1, lpdA_2, DSCO28_63940; 2-oxoglutarate dehydrogenase E2 component (dihydrolipoamide succinyltransferase): sucB.
  Indole <=> L-Tryptophan. L-Serine + Indole <=> L-Tryptophan + H2O (R00674, EC 4.2.1.20). Catalysed by tryptophan synthase alpha chain: trpA; tryptophan synthase beta chain: trpB; tryptophan synthase beta chain: trpB-2.
  S-Adenosyl-L-methionine <=> S-Adenosylmethioninamine. S-Adenosyl-L-methionine + H+ <=> S-Adenosylmethioninamine + CO2 (R00178, EC 4.1.1.50). Catalysed by S-adenosylmethionine decarboxylase: speH (DSCO28_09210).
  L-Arginine <=> Agmatine. L-Arginine <=> Agmatine + CO2 (R00566, EC 4.1.1.19). Catalysed by arginine decarboxylase: pdaD (DSCO28_26520).
  N1-(3-Aminopropyl)agmatine <=> Spermidine. N1-(3-Aminopropyl)agmatine + H2O <=> Spermidine + Urea (R10347, EC 3.5.3.24). Catalysed by N1-aminopropylagmatine ureohydrolase: DSCO28_26540.
  Isocitrate <=> Oxalosuccinate. Isocitrate + NADP+ <=> Oxalosuccinate + NADPH + H+ (R01899, EC 1.1.1.42). Catalysed by isocitrate dehydrogenase: icd (DSCO28_54190).
  Oxalosuccinate <=> 2-Oxoglutarate. Oxalosuccinate <=> 2-Oxoglutarate + CO2 (R00268, EC 1.1.1.42). Catalysed by isocitrate dehydrogenase: icd.
  (S)-Malate <=> Fumarate. (S)-Malate <=> Fumarate + H2O (R01082, EC 4.2.1.2). Catalysed by fumarate hydratase, class I: DSCO28_33690.
  D-Glucose 1-phosphate <=> alpha-D-Glucose 6-phosphate (R00959, EC 5.4.2.2). Catalysed by phosphoglucomutase: pgm (DSCO28_22690), pmm (DSCO28_53890).
  alpha-D-Glucose 6-phosphate <=> beta-D-Glucose 6-phosphate (R02739, EC 5.3.1.9). Catalysed by glucose-6-phosphate isomerase: pgi (DSCO28_06180).
  alpha-D-Glucose 6-phosphate <=> beta-D-Fructose 6-phosphate (R02740, EC 5.3.1.9). Catalysed by glucose-6-phosphate isomerase: pgi.
  alpha-D-Glucose 6-phosphate <=> D-Fructose 6-phosphate (R13199, EC 5.3.1.9). Catalysed by glucose-6-phosphate isomerase: pgi.
  D-Glucose 1-phosphate <=> D-Glucose 6-phosphate (R08639, EC 5.4.2.2). Catalysed by phosphoglucomutase: pgm, pmm.
  D-Glucose 6-phosphate <=> D-Fructose 6-phosphate (R00771, EC 5.3.1.9). Catalysed by glucose-6-phosphate isomerase: pgi.
  D-Glucose 6-phosphate <=> 1D-myo-Inositol 3-phosphate (R07324, EC 5.5.1.4). Catalysed by myo-inositol-1-phosphate synthase: DSCO28_33910.
  1D-myo-Inositol 3-phosphate <=> myo-Inositol. 1D-myo-Inositol 3-phosphate + H2O <=> myo-Inositol + Orthophosphate (R01187, EC 3.1.3.25). Catalysed by myo-inositol-1(or 4)-monophosphatase: hisN (DSCO28_00030), DSCO28_12690.
  Starch <=> D-Glucose 1-phosphate. Starch + Orthophosphate <=> Amylose + D-Glucose 1-phosphate (R02111, EC 2.4.1.1). Catalysed by glycogen phosphorylase: glgP (DSCO28_21560), DSCO28_53780.
  Starch <=> Maltose + Dextrin. Starch <=> Dextrin + Maltose (R02112, EC 3.2.1.1). Catalysed by alpha-amylase: DSCO28_28320.
  Maltodextrin <=> Maltose. Maltodextrin + H2O <=> Maltose (R11262, EC 3.2.1.1). Catalysed by alpha-amylase: DSCO28_28320.
  Succinate <=> Succinyl-CoA. ATP + Succinate + CoA <=> ADP + Orthophosphate + Succinyl-CoA (R00405, EC 6.2.1.5). Catalysed by succinyl-CoA synthetase alpha subunit: sucD (DSCO28_41600); succinyl-CoA synthetase beta subunit: sucC (DSCO28_41590).
  Succinate <=> Fumarate. Quinone + Succinate <=> Hydroquinone + Fumarate (R02164, EC 1.3.5.1). Catalysed by succinate dehydrogenase flavoprotein subunit: sdhA (DSCO28_22280); succinate dehydrogenase iron-sulfur subunit: DSCO28_22290; succinate dehydrogenase cytochrome b subunit: DSCO28_22270.
  Succinate <=> Succinyl-CoA. Succinyl-CoA + Acetate <=> Acetyl-CoA + Succinate (R10343, EC 2.8.3.18). Catalysed by succinyl-CoA:acetate CoA-transferase: DSCO28_63970.
  L-Threonine <=> Glycine. L-Threonine <=> Glycine + Acetaldehyde (R00751, EC 4.1.2.48). Catalysed by threonine aldolase: ltaA (DSCO28_35340).
  beta-Citronellol <=> (R)-(+)-Citronellal. beta-Citronellol + NAD+ <=> (R)-(+)-Citronellal + NADH + H+ (R10125, EC 1.1.1.-). Catalysed by citronellol/citronellal dehydrogenase: DSCO28_54090.
  Aminofructose 6-phosphate <=> Iminoerythrose 4-phosphate. Aminofructose 6-phosphate + D-Ribose 5-phosphate <=> Iminoerythrose 4-phosphate + Sedoheptulose 7-phosphate (R06590, EC 2.2.1.1). Catalysed by transketolase: tkt.
  AMP <=> ADP. ATP + AMP <=> 2 ADP (R00127, EC 2.7.4.3). Catalysed by adenylate kinase: adk (DSCO28_72020).
  IMP <=> 1-(5'-Phosphoribosyl)-5-formamido-4-imidazolecarboxamide. IMP + H2O <=> 1-(5'-Phosphoribosyl)-5-formamido-4-imidazolecarboxamide (R01127, EC 3.5.4.10). Catalysed by phosphoribosylaminoimidazolecarboxamide formyltransferase / IMP cyclohydrolase: DSCO28_35320.
  IMP <=> Xanthosine 5'-phosphate. IMP + NAD+ + H2O <=> Xanthosine 5'-phosphate + NADH + H+ (R01130, EC 1.1.1.205). Catalysed by IMP dehydrogenase: guaB (DSCO28_01240).
  Xanthosine 5'-phosphate <=> Xanthine. Xanthosine 5'-phosphate + Diphosphate <=> Xanthine + 5-Phospho-alpha-D-ribose 1-diphosphate (R02142, EC 2.4.2.22, 2.4.2.8). Catalysed by hypoxanthine phosphoribosyltransferase: DSCO28_62720; xanthine phosphoribosyltransferase: gpt (DSCO28_05770).
  Xanthosine 5'-phosphate <=> Xanthosine. Xanthosine 5'-phosphate + H2O <=> Xanthosine + Orthophosphate (R02719, EC 3.1.3.5). Catalysed by 5'-nucleotidase: DSCO28_55800; 5'-nucleotidase: DSCO28_65500; 5'/3'-nucleotidase: surE_1 (DSCO28_27150), surE_2 (DSCO28_48790); 5'-nucleotidase / UDP-sugar diphosphatase: DSCO28_56140.
  Xanthosine <=> Xanthine. Xanthosine + Orthophosphate <=> Xanthine + alpha-D-Ribose 1-phosphate (R02297, EC 2.4.2.1). Catalysed by purine-nucleoside phosphorylase: deoD (DSCO28_52970).
  L-Asparagine <=> L-Aspartate. ATP + L-Aspartate + Ammonia <=> AMP + Diphosphate + L-Asparagine (R00483, EC 6.3.1.1). Catalysed by aspartate--ammonia ligase: asnA (DSCO28_32020).
  L-Asparagine <=> L-Aspartate. L-Asparagine + H2O <=> L-Aspartate + Ammonia (R00485, EC 3.5.1.1). Catalysed by L-asparaginase: ansB (DSCO28_53090).
  Sulfate <=> Adenylyl sulfate. ATP + Sulfate <=> Diphosphate + Adenylyl sulfate (R00529, EC 2.7.7.4). Catalysed by sulfate adenylyltransferase: sopT (DSCO28_00550), sat (DSCO28_49200).
  L-Asparagine <=> L-Aspartate. ATP + L-Aspartate + L-Glutamine + H2O <=> AMP + Diphosphate + L-Asparagine + L-Glutamate (R00578, EC 6.3.5.4). Catalysed by asparagine synthase (glutamine-hydrolysing): asnB (DSCO28_18000).
  Ethanol <=> Acetaldehyde. Ethanol + NAD+ <=> Acetaldehyde + NADH + H+ (R00754, EC 1.1.1.1). Catalysed by alcohol dehydrogenase, propanol-preferring: DSCO28_52770; alcohol dehydrogenase: DSCO28_62930.
  5-Phosphoribosylamine <=> 5-Phospho-alpha-D-ribose 1-diphosphate. 5-Phosphoribosylamine + Diphosphate + L-Glutamate <=> L-Glutamine + 5-Phospho-alpha-D-ribose 1-diphosphate + H2O (R01072, EC 2.4.2.14). Catalysed by amidophosphoribosyltransferase: purF (DSCO28_44540).
  L-Leucine <=> 4-Methyl-2-oxopentanoate. L-Leucine + 2-Oxoglutarate <=> 4-Methyl-2-oxopentanoate + L-Glutamate (R01090, EC 2.6.1.42). Catalysed by branched-chain amino acid aminotransferase: ilvE, ilvK.
  N-Acetylornithine <=> N-Acetyl-L-glutamate 5-semialdehyde. N-Acetylornithine + 2-Oxoglutarate <=> N-Acetyl-L-glutamate 5-semialdehyde + L-Glutamate (R02283, EC 2.6.1.11). Catalysed by acetylornithine/N-succinyldiaminopimelate aminotransferase: argD (DSCO28_23140).
  Long-chain alcohol <=> Wax ester. Long-chain acyl-CoA + Long-chain alcohol <=> CoA + Wax ester (R13459, EC 2.3.1.75). Catalysed by wax synthase / diacylglycerol O-acyltransferase: DSCO28_17940.
  (S)-3-Hydroxybutanoyl-CoA <=> Crotonoyl-CoA. (S)-3-Hydroxybutanoyl-CoA <=> Crotonoyl-CoA + H2O (R03026, EC 4.2.1.150). Catalysed by short-chain-enoyl-CoA hydratase: crt2 (DSCO28_02560), DSCO28_15940, crt_2 (DSCO28_17280), DSCO28_25920, DSCO28_47490, yngF (DSCO28_50230), crt_3 (DSCO28_52380), crt_4 (DSCO28_65530), DSCO28_71500.
  (S)-2-Methylbutanoyl-CoA <=> 2-Methylbut-2-enoyl-CoA. (S)-2-Methylbutanoyl-CoA + Acceptor <=> 2-Methylbut-2-enoyl-CoA + Reduced acceptor (R03172, EC 1.3.8.5). Catalysed by short-chain 2-methylacyl-CoA dehydrogenase: acdA (DSCO28_50220).
  5-Phosphoribosylamine <=> 5'-Phosphoribosylglycinamide. ATP + 5-Phosphoribosylamine + Glycine <=> ADP + Orthophosphate + 5'-Phosphoribosylglycinamide (R04144, EC 6.3.4.13). Catalysed by phosphoribosylamine---glycine ligase: DSCO28_68310.
  5'-Phosphoribosylglycinamide <=> 5'-Phosphoribosyl-N-formylglycinamide. 10-Formyltetrahydrofolate + 5'-Phosphoribosylglycinamide <=> Tetrahydrofolate + 5'-Phosphoribosyl-N-formylglycinamide (R04325, EC 2.1.2.2). Catalysed by phosphoribosylglycinamide formyltransferase 1: purN (DSCO28_57500).
  5'-Phosphoribosyl-N-formylglycinamide <=> 2-(Formamido)-N1-(5'-phosphoribosyl)acetamidine. ATP + 5'-Phosphoribosyl-N-formylglycinamide + L-Glutamine + H2O <=> ADP + Orthophosphate + 2-(Formamido)-N1-(5'-phosphoribosyl)acetamidine + L-Glutamate (R04463, EC 6.3.5.3). Catalysed by phosphoribosylformylglycinamidine synthase subunit PurQ / glutaminase: purQ; phosphoribosylformylglycinamidine synthase subunit PurSL: purSL (DSCO28_72160).
  2-(Formamido)-N1-(5'-phosphoribosyl)acetamidine <=> Aminoimidazole ribotide. ATP + 2-(Formamido)-N1-(5'-phosphoribosyl)acetamidine <=> ADP + Orthophosphate + Aminoimidazole ribotide (R04208, EC 6.3.3.1). Catalysed by phosphoribosylformylglycinamidine cyclo-ligase: purM (DSCO28_27230).
  1-(5-Phospho-D-ribosyl)-5-amino-4-imidazolecarboxylate <=> 1-(5'-Phosphoribosyl)-5-amino-4-(N-succinocarboxamide)-imidazole. ATP + 1-(5-Phospho-D-ribosyl)-5-amino-4-imidazolecarboxylate + L-Aspartate <=> ADP + Orthophosphate + 1-(5'-Phosphoribosyl)-5-amino-4-(N-succinocarboxamide)-imidazole (R04591, EC 6.3.2.6). Catalysed by phosphoribosylaminoimidazole-succinocarboxamide synthase: purC (DSCO28_06560).
  1-(5'-Phosphoribosyl)-5-amino-4-(N-succinocarboxamide)-imidazole <=> 1-(5'-Phosphoribosyl)-5-amino-4-imidazolecarboxamide. 1-(5'-Phosphoribosyl)-5-amino-4-(N-succinocarboxamide)-imidazole <=> Fumarate + 1-(5'-Phosphoribosyl)-5-amino-4-imidazolecarboxamide (R04559, EC 4.3.2.2). Catalysed by adenylosuccinate lyase: purB (DSCO28_42880).
  1-(5'-Phosphoribosyl)-5-amino-4-imidazolecarboxamide <=> 1-(5'-Phosphoribosyl)-5-formamido-4-imidazolecarboxamide. 10-Formyltetrahydrofolate + 1-(5'-Phosphoribosyl)-5-amino-4-imidazolecarboxamide <=> Tetrahydrofolate + 1-(5'-Phosphoribosyl)-5-formamido-4-imidazolecarboxamide (R04560, EC 2.1.2.3). Catalysed by phosphoribosylaminoimidazolecarboxamide formyltransferase / IMP cyclohydrolase: DSCO28_35320.
  2-Octaprenyl-6-methoxy-1,4-benzoquinone <=> 2-Octaprenyl-3-methyl-6-methoxy-1,4-benzoquinone. 2-Octaprenyl-6-methoxy-1,4-benzoquinone + S-Adenosyl-L-methionine <=> 2-Octaprenyl-3-methyl-6-methoxy-1,4-benzoquinone + S-Adenosyl-L-homocysteine (R04990). Catalysed by demethylmenaquinone methyltransferase / 2-methoxy-6-polyprenyl-1,4-benzoquinol methylase: ubiE_1, ubiE_2.
  2-Octaprenyl-3-methyl-5-hydroxy-6-methoxy-1,4-benzoquinone <=> Ubiquinone-8. 2-Octaprenyl-3-methyl-5-hydroxy-6-methoxy-1,4-benzoquinone + S-Adenosyl-L-methionine <=> Ubiquinone-8 + S-Adenosyl-L-homocysteine (R05614, EC 2.1.1.64). Catalysed by 2-polyprenyl-6-hydroxyphenyl methylase / 3-demethylubiquinone-9 3-methyltransferase: ubiG.
  UDP-glucose <=> D-Glucose 1-phosphate. UTP + D-Glucose 1-phosphate <=> Diphosphate + UDP-glucose (R00289, EC 2.7.7.9). Catalysed by UTP--glucose-1-phosphate uridylyltransferase: DSCO28_39770.
  D-Fructose <=> D-Fructose 6-phosphate. ATP + D-Fructose <=> ADP + D-Fructose 6-phosphate (R00760, EC 2.7.1.4). Catalysed by fructokinase: DSCO28_19370, DSCO28_21990.
  UDP-glucose <=> Sucrose 6'-phosphate. UDP-glucose + D-Fructose 6-phosphate <=> UDP + Sucrose 6'-phosphate (R00766, EC 2.4.1.14). Catalysed by sucrose-phosphate synthase: sps (DSCO28_19360).
  Links UDP-glucose and UDP-6-sulfoquinovose. UDP-glucose + Sulfite <=> UDP-6-sulfoquinovose + H2O (R05775, EC 3.13.1.1). Catalysed by UDP-sulfoquinovose synthase: DSCO28_33320.
  Enzyme N6-(dihydrolipoyl)lysine + NAD+ <=> Enzyme N6-(lipoyl)lysine + NADH + H+ (R07618, EC 1.8.1.4). Catalysed by dihydrolipoyl dehydrogenase: lpdA_1, lpdA-1, lpdA_2, DSCO28_63940.

Other genes on the map:
  DSCO28_40310: hypothetical protein [K01006; EC 2.7.9.1]
  DSCO28_58360: phosphoenolpyruvate synthase/pyruvate phosphate dikinase [K01006; EC 2.7.9.1]
  DSCO28_65360: hypothetical protein [K01006; EC 2.7.9.1]

Name of this pathway: Biosynthesis of secondary metabolites - Desulfosarcina ovata subsp. sediminis
KEGG pathway dov01110

Modules complete in this genome:
  Lysine biosynthesis, DAP aminotransferase pathway, aspartate => lysine (M00527)
  Valine/isoleucine biosynthesis, pyruvate => valine / 2-oxobutanoate => isoleucine (M00019)
  Cysteine biosynthesis, serine => cysteine (M00021)
  Shikimate pathway, phosphoenolpyruvate + erythrose-4P => chorismate (M00022)
  Tryptophan biosynthesis, chorismate => tryptophan (M00023)
  C10-C20 isoprenoid biosynthesis, bacteria (M00364)
  Histidine biosynthesis, PRPP => histidine (M00026)
  Threonine biosynthesis, aspartate => homoserine => threonine (M00018)
  Leucine biosynthesis, 2-oxoisovalerate => 2-oxoisocaproate (M00432)
  Heme biosynthesis, archaea, siroheme => heme (M00847)
  dTDP-L-Rha biosynthesis, Glc-1P => dTDP-L-Rha (M00793)
